output (mishakula-group/BioEMMA_article): poly(3-O-beta-D-glucopyranosyl-N-acetylgalactosamine 1-phosphate) wall teichoic acid biosynthesis
Organism: an organism or community that the file does not name
5 reactions and 16 genes.

- H2O + ATP => Phosphate + H+ + ADP in the cytosol. ATP phosphohydrolase (protein-secreting) (EC 7.1.2.2, 3.6.3.14), encoded by (GJPNBCKF_00052 and GJPNBCKF_02045 and GJPNBCKF_02047) or GJPNBCKF_00548 or GJPNBCKF_00638 or GJPNBCKF_01138 or GJPNBCKF_01402 or GJPNBCKF_01722 or GJPNBCKF_02054 or GJPNBCKF_02519 or GJPNBCKF_02951 or GJPNBCKF_03957 or GJPNBCKF_04008 or GJPNBCKF_04349.
- H2O + UDP-N-acetylglucosamine => UDP + N-Acetyl-D-mannosamine in the cytosol. UDP-N-acetyl-D-glucosamine 2-epimerase (EC 5.1.3.14), encoded by GJPNBCKF_03066.
- UDP-N-acetylglucosamine <=> UDP-N-acetyl-D-mannosamine in the cytosol. UDP-N-acetyl-D-glucosamine 2-epimerase (EC 5.1.3.14), encoded by GJPNBCKF_03066.
- H2O + UDP-N-acetyl-D-mannosamine => UDP + N-Acetyl-D-mannosamine in the cytosol. N-acetyl-D-mannosamine N-acetylmannosaminohydrolase (EC 5.1.3.14), encoded by GJPNBCKF_03066.
- UDP-N-acetylglucosamine + Undecaprenylphosphate <=> UMP + Undecaprenyl diphospho N-acetyl-glucosamine in the cytosol. UDP-N-acetyl-D-glucosamine:undecaprenyl-phosphate N-acetyl-D-glucosamine phosphotransferase (EC 2.7.8.33), encoded by GJPNBCKF_03064.